One subsystem of AGORA2 Staphylococcus aureus A6300, a genome-scale metabolic model of Staphylococcus aureus A6300, version 2.01: 9 reactions and 8 genes.

- Acetyl-CoA + Butanoyl-CoA <=> 3-Oxohexanoyl-CoA + CoA in the cytosol. acetyl-CoA C-acyltransferase (butanoyl-CoA) (r) (EC 2.3.1.16), encoded by (SAIG_RS05175 or SAIG_RS15375 or SAIG_RS11575) or (SAIG_RS11575 or SAIG_RS05175).
- Acetyl-CoA + Hexanoyl-CoA (n-C6:0CoA) <=> 3-Oxooctanoyl-CoA + CoA in the cytosol. acetyl-CoA C-acyltransferase (hexanoyl-CoA) (r) (EC 2.3.1.16), encoded by SAIG_RS05175 or SAIG_RS15375 or SAIG_RS11575.
- Acetyl-CoA + Octanoyl-CoA (n-C8:0CoA) <=> 3-Oxodecanoyl-CoA + CoA in the cytosol. acetyl-CoA C-acyltransferase (octanoyl-CoA) (r) (EC 2.3.1.16), encoded by SAIG_RS11575 or SAIG_RS05175 or SAIG_RS15375.
- Acetyl-CoA + Decanoyl-CoA (n-C10:0CoA) <=> 3-Oxododecanoyl-CoA + CoA in the cytosol. acetyl-CoA C-acyltransferase (decanoyl-CoA) (r) (EC 2.3.1.16), encoded by SAIG_RS11575 or SAIG_RS15375 or SAIG_RS05175.
- Acetyl-CoA + Dodecanoyl-CoA (n-C12:0CoA) <=> 3-Oxotetradecanoyl-CoA + CoA in the cytosol. acetyl-CoA C-acyltransferase (dodecanoyl-CoA) (r) (EC 2.3.1.16), encoded by SAIG_RS11575 or SAIG_RS15375 or SAIG_RS05175.
- Acetyl-CoA + Tetradecanoyl-CoA (n-C14:0CoA) <=> 3-oxopalmitoyl-CoA(4-) + CoA in the cytosol. acetyl-CoA C-acyltransferase (tetradecanoyl-CoA) (r) (EC 2.3.1.16), encoded by SAIG_RS15375 or SAIG_RS05175 or SAIG_RS11575.
- Acetyl-CoA + ATP + Bicarbonate => ADP + H+ + Malonyl-CoA + phosphate in the cytosol. Acetyl Coenzyme A Carboxylase (EC 6.4.1.2), encoded by SAIG_RS14210 or SAIG_RS14215.
- acyl carrier protein + Malonyl-CoA <=> CoA + Malonyl-[acyl-carrier protein] in the cytosol. Malonyl Coenzyme A-Acp Transacylase (EC 2.3.1.85), encoded by SAIG_RS17880.
- acyl carrier protein + Acetyl-CoA <=> Acetyl-ACP + CoA in the cytosol. Acetyl Coenzyme A Acp Transacylase (EC 2.3.1.38), encoded by SAIG_RS15935 and SAIG_RS15940.

Subsystem: Fatty acid oxidation